Pathway: Bacterial secretion system - Peptoniphilus sp. GNH
KEGG pathway amei03070
Organism: Peptoniphilus sp. GNH (Prokaryotes > Bacteria > other Bacillota > Peptoniphilus)
Derived from the reference map by orthology, which does not show that the pathway is active here.
Class: Environmental Information Processing > Membrane transport

Gram-negative bacteria secrete a wide range of proteins whose functions include biogenesis of organelles, such as pilli and flagella, nutrient acquisition, virulence, and efflux of drugs and other toxins. Six distinct secretion systems have been shown to mediate protein export through the inner and outer membranes of Gram-negative bacteria. These pathways are highly conserved throughout the Gram-negative bacterial species. In Gram-positive bacteria, secreted proteins are commonly translocated across the single membrane by the Sec pathway or the two-arginine (Tat) pathway.

Genes:
* secE (LV469_03990): preprotein translocase subunit SecE [K03073]
* secG (LV469_06240): preprotein translocase subunit SecG [K03075]
* secY (LV469_07540): preprotein translocase subunit SecY [K03076]
* yajC (LV469_02230): preprotein translocase subunit YajC [K03210]
* LV469_06775: YidC/Oxa1 family membrane protein insertase [K03217]
* secA (LV469_08325): preprotein translocase subunit SecA [K03070; EC 7.4.2.8]
* ftsY (LV469_02570): signal recognition particle-docking protein FtsY [K03110]
* ffh (LV469_01885): signal recognition particle protein [K03106; EC 3.6.5.4]
